Pathway: Degradation of aromatic compounds - Actinomycetospora sp. NBC_00405
KEGG pathway acty01220
Organism: Actinomycetospora sp. NBC_00405 (Prokaryotes > Bacteria > Actinomycetota > Actinomycetospora)
Genes are placed on KEGG's reference pathway by orthology. The organism may not use every step.
Class: Pathway map

Microorganisms are known to be capable of degrading diverse chemical substances including man-made chemicals in the environment that are mostly aromatic compounds. This diagram illustrates combination patterns of reaction modules for biodegradation of aromatic compounds, consisting of three main types of ring dihydroxylation modules, followed by meta- or ortho-cleavage modules, together with an optional preprocessing module for converting methyl group to carboxyl group on the aromatic ring.

[Catechol meta-cleavage, catechol => acetyl-CoA / 4-methylcatechol => propanoyl-CoA (module M00569, partly present)]
1. Catechol => 2-Hydroxymuconate semialdehyde. Catechol + Oxygen <=> 2-Hydroxymuconate semialdehyde (R00816, EC 1.13.11.2). Catalysed by catechol 2,3-dioxygenase: OG774_08030, OG774_08035.
2. 2-Hydroxymuconate semialdehyde => 2-Hydroxymuconate. Reaction R02762. No gene is listed for this step.
3. 2-Hydroxymuconate <=> gamma-Oxalocrotonate (R03966, EC 5.3.2.6). Catalysed by 4-oxalocrotonate tautomerase: OG774_08005.
4. gamma-Oxalocrotonate => 2-Hydroxy-2,4-pentadienoate. gamma-Oxalocrotonate <=> 2-Hydroxy-2,4-pentadienoate + CO2 (R02602, EC 4.1.1.77). Catalysed by 2-oxo-3-hexenedioate decarboxylase: OG774_08010, OG774_09250.
5. 2-Hydroxy-2,4-pentadienoate => 4-Hydroxy-2-oxopentanoate. 2-Hydroxy-2,4-pentadienoate + H2O <=> 4-Hydroxy-2-oxopentanoate (R02601, EC 4.2.1.80). Catalysed by 2-keto-4-pentenoate hydratase: OG774_08015.
6. 4-Hydroxy-2-oxopentanoate => Pyruvate + Acetaldehyde. Acetaldehyde + Pyruvate <=> 4-Hydroxy-2-oxopentanoate (R00750, EC 4.1.3.39). Catalysed by 4-hydroxy 2-oxovalerate aldolase: dmpG (OG774_07875).
7. Acetaldehyde => Acetyl-CoA. Acetaldehyde + CoA + NAD+ <=> Acetyl-CoA + NADH + H+ (R00228, EC 1.2.1.10). Catalysed by acetaldehyde dehydrogenase: OG774_07870.
8. New starting compound: 4-Methylcatechol => 2-Hydroxy-5-methyl-cis,cis-muconic semialdehyde. 4-Methylcatechol + Oxygen <=> 2-Hydroxy-5-methyl-cis,cis-muconic semialdehyde (R05295, EC 1.13.11.2). Catalysed by catechol 2,3-dioxygenase: OG774_08030, OG774_08035.
9. 2-Hydroxy-5-methyl-cis,cis-muconic semialdehyde => 2-Hydroxy-5-methyl-cis,cis-muconate. Reaction R05353. No gene is listed for this step.
10. 2-Hydroxy-5-methyl-cis,cis-muconate <=> 2-Oxo-5-methyl-cis-muconate (R05389, EC 5.3.2.6). Catalysed by 4-oxalocrotonate tautomerase: OG774_08005.
11. 2-Oxo-5-methyl-cis-muconate => 2-Hydroxy-cis-hex-2,4-dienoate. 2-Oxo-5-methyl-cis-muconate <=> 2-Hydroxy-cis-hex-2,4-dienoate + CO2 (R05374, EC 4.1.1.77). Catalysed by 2-oxo-3-hexenedioate decarboxylase: OG774_08010, OG774_09250.
12. 2-Hydroxy-cis-hex-2,4-dienoate => 4-Hydroxy-2-oxohexanoic acid. Reaction R05864. No gene is listed for this step.
13. 4-Hydroxy-2-oxohexanoic acid => Pyruvate + Propanal. Reaction R05298. No gene is listed for this step.
14. Propanal => Propanoyl-CoA. Reaction R09097. No gene is listed for this step.

[Benzoate degradation, benzoate => catechol / methylbenzoate => methylcatechol (module M00551, partly present)]
1. Benzoate => (1R,6S)-1,6-Dihydroxycyclohexa-2,4-diene-1-carboxylate. Benzoate + NADH + H+ + Oxygen <=> (1R,6S)-1,6-Dihydroxycyclohexa-2,4-diene-1-carboxylate + NAD+ (R05621, EC 1.14.12.10). Catalysed by benzoate/toluate 1,2-dioxygenase subunit alpha: benA (OG774_04010).
2. (1R,6S)-1,6-Dihydroxycyclohexa-2,4-diene-1-carboxylate => Catechol. (1R,6S)-1,6-Dihydroxycyclohexa-2,4-diene-1-carboxylate + NAD+ <=> Catechol + NADH + CO2 + H+ (R00813, EC 1.3.1.25). Catalysed by dihydroxycyclohexadiene carboxylate dehydrogenase: OG774_03995.
3. New starting compound: Toluate => cis-1,2-Dihydroxy-4-methylcyclohexa-3,5-diene-1-carboxylate. Toluate + Oxygen + NADH + H+ <=> cis-1,2-Dihydroxy-4-methylcyclohexa-3,5-diene-1-carboxylate + NAD+ (R05290, EC 1.14.12.-). Catalysed by benzoate/toluate 1,2-dioxygenase subunit alpha: benA.
4. cis-1,2-Dihydroxy-4-methylcyclohexa-3,5-diene-1-carboxylate => 4-Methylcatechol. cis-1,2-Dihydroxy-4-methylcyclohexa-3,5-diene-1-carboxylate + NAD+ <=> 4-Methylcatechol + CO2 + NADH + H+ (R05292, EC 1.3.1.67). Catalysed by dihydroxycyclohexadiene carboxylate dehydrogenase: OG774_03995.
5. New starting compound: o-Toluate => 1,2-Dihydroxy-6-methylcyclohexa-3,5-dienecarboxylate. o-Toluate + Oxygen + NADH + H+ <=> 1,2-Dihydroxy-6-methylcyclohexa-3,5-dienecarboxylate + NAD+ (R05428, EC 1.14.12.-). Catalysed by benzoate/toluate 1,2-dioxygenase subunit alpha: benA.
6. 1,2-Dihydroxy-6-methylcyclohexa-3,5-dienecarboxylate => 2,3-Dihydroxytoluene. 1,2-Dihydroxy-6-methylcyclohexa-3,5-dienecarboxylate + NAD+ <=> 2,3-Dihydroxytoluene + NADH + CO2 + H+ (R05314, EC 1.3.1.68). Catalysed by dihydroxycyclohexadiene carboxylate dehydrogenase: OG774_03995.
7. New starting compound: m-Methylbenzoate => 1,6-Dihydroxy-5-methylcyclohexa-2,4-dienecarboxylate. m-Methylbenzoate + NADH + Oxygen + H+ <=> 1,6-Dihydroxy-5-methylcyclohexa-2,4-dienecarboxylate + NAD+ (R05665, EC 1.14.12.-). Catalysed by benzoate/toluate 1,2-dioxygenase subunit alpha: benA.
8. 1,6-Dihydroxy-5-methylcyclohexa-2,4-dienecarboxylate => 2,3-Dihydroxytoluene. 1,6-Dihydroxy-5-methylcyclohexa-2,4-dienecarboxylate + NAD+ <=> 2,3-Dihydroxytoluene + CO2 + NADH + H+ (R05309, EC 1.3.1.-). Catalysed by dihydroxycyclohexadiene carboxylate dehydrogenase: OG774_03995.

[Trans-cinnamate degradation, trans-cinnamate => acetyl-CoA (module M00545, partly present)]
1. trans-Cinnamate => cis-3-(3-Carboxyethenyl)-3,5-cyclohexadiene-1,2-diol. trans-Cinnamate + Oxygen + NADH + H+ <=> cis-3-(3-Carboxyethenyl)-3,5-cyclohexadiene-1,2-diol + NAD+ (R06783, EC 1.14.12.19). Catalysed by 3-phenylpropionate/trans-cinnamate dioxygenase ferredoxin reductase component: OG774_23030.
2. cis-3-(3-Carboxyethenyl)-3,5-cyclohexadiene-1,2-diol => trans-2,3-Dihydroxycinnamate. Reaction R06785. No gene is listed for this step.
3. From the substrate of step 1: trans-Cinnamate => trans-3-Hydroxycinnamate. Reaction R06781. No gene is listed for this step.
4. trans-3-Hydroxycinnamate => trans-2,3-Dihydroxycinnamate. trans-3-Hydroxycinnamate + Oxygen + NADH + H+ <=> trans-2,3-Dihydroxycinnamate + H2O + NAD+ (R06787, EC 1.14.13.127). Catalysed by 3-(3-hydroxy-phenyl)propionate hydroxylase: OG774_24975.
5. trans-2,3-Dihydroxycinnamate => 2-Hydroxy-6-ketononatrienedioate. Reaction R06788. No gene is listed for this step.
6. 2-Hydroxy-6-ketononatrienedioate => 2-Hydroxy-2,4-pentadienoate. Reaction R06789. No gene is listed for this step.
7. 2-Hydroxy-2,4-pentadienoate => 4-Hydroxy-2-oxopentanoate. Reaction R02601 (OG774_08015), as in step 5 of module M00569.
8. 4-Hydroxy-2-oxopentanoate => Acetaldehyde. Reaction R00750 (dmpG), as in step 6 of module M00569.
9. Acetaldehyde => Acetyl-CoA. Reaction R00228 (OG774_07870), as in step 7 of module M00569.

[Catechol ortho-cleavage, catechol => 3-oxoadipate (module M00568, partly present)]
1. Catechol => cis,cis-Muconate. Catechol + Oxygen <=> cis,cis-Muconate (R00817, EC 1.13.11.1). Catalysed by catechol 1,2-dioxygenase: OG774_03985, OG774_17390.
2. cis,cis-Muconate => (S)-5-Oxo-2,5-dihydrofuran-2-acetate. Reaction R06989. No gene is listed for this step.
3. (S)-5-Oxo-2,5-dihydrofuran-2-acetate <=> 2-Oxo-2,3-dihydrofuran-5-acetate (R06990, EC 5.3.3.4). Catalysed by muconolactone D-isomerase: catC (OG774_17405).
4. 2-Oxo-2,3-dihydrofuran-5-acetate => 3-Oxoadipate. 2-Oxo-2,3-dihydrofuran-5-acetate + H2O <=> 3-Oxoadipate (R02991, EC 3.1.1.24). Catalysed by 3-oxoadipate enol-lactonase: OG774_11720, pcaD (OG774_17410), OG774_17795.

[Further reactions]
- 2,3-Dihydroxy-p-cumate => 2-Hydroxy-3-carboxy-6-oxo-7-methylocta-2,4-dienoate. 2,3-Dihydroxy-p-cumate + Oxygen <=> 2-Hydroxy-3-carboxy-6-oxo-7-methylocta-2,4-dienoate (R05248, EC 1.13.11.-). Catalysed by 2,3-dihydroxy-p-cumate/2,3-dihydroxybenzoate 3,4-dioxygenase: OG774_14475.
- 2-Hydroxy-3-carboxy-6-oxo-7-methylocta-2,4-dienoate => 2-Hydroxy-6-oxo-7-methylocta-2,4-dienoate. 2-Hydroxy-3-carboxy-6-oxo-7-methylocta-2,4-dienoate <=> 2-Hydroxy-6-oxo-7-methylocta-2,4-dienoate + CO2 (R05377, EC 4.1.1.-). Catalysed by HCOMODA/2-hydroxy-3-carboxy-muconic semialdehyde decarboxylase: OG774_14490.
- 4-Methylcatechol => 3-Methyl-cis,cis-hexadienedioate. 4-Methylcatechol + Oxygen <=> 3-Methyl-cis,cis-hexadienedioate (R05299, EC 1.13.11.1). Catalysed by catechol 1,2-dioxygenase: OG774_03985, OG774_17390.
- Toluate => cis-1,2-Dihydroxy-4-methylcyclohexa-3,5-diene-1-carboxylate. Toluate + Oxygen + NADPH + H+ <=> cis-1,2-Dihydroxy-4-methylcyclohexa-3,5-diene-1-carboxylate + NADP+ (R05291, EC 1.14.12.-). Catalysed by benzoate/toluate 1,2-dioxygenase subunit alpha: benA.
- cis-1,2-Dihydroxy-4-methylcyclohexa-3,5-diene-1-carboxylate => 4-Methylcatechol. cis-1,2-Dihydroxy-4-methylcyclohexa-3,5-diene-1-carboxylate + NADP+ <=> 4-Methylcatechol + CO2 + NADPH + H+ (R05293, EC 1.3.1.67). Catalysed by dihydroxycyclohexadiene carboxylate dehydrogenase: OG774_03995.
- 3,4-Dihydroxybenzoate => 3-Carboxy-cis,cis-muconate. 3,4-Dihydroxybenzoate + Oxygen <=> 3-Carboxy-cis,cis-muconate (R01631, EC 1.13.11.3). Catalysed by protocatechuate 3,4-dioxygenase, alpha subunit: pcaG (OG774_16675); protocatechuate 3,4-dioxygenase, beta subunit: pcaH (OG774_16680).
- 3-Carboxy-cis,cis-muconate => 2-Carboxy-2,5-dihydro-5-oxofuran-2-acetate. 2-Carboxy-2,5-dihydro-5-oxofuran-2-acetate <=> 3-Carboxy-cis,cis-muconate (R03307, EC 5.5.1.2). Catalysed by 3-carboxy-cis,cis-muconate cycloisomerase: OG774_16455.
- 2-Carboxy-2,5-dihydro-5-oxofuran-2-acetate => 2-Oxo-2,3-dihydrofuran-5-acetate. 2-Carboxy-2,5-dihydro-5-oxofuran-2-acetate <=> 2-Oxo-2,3-dihydrofuran-5-acetate + CO2 (R03470, EC 4.1.1.44). Catalysed by 4-carboxymuconolactone decarboxylase: pcaC (OG774_16450), OG774_21465.
- 4-Hydroxybenzoate => 3,4-Dihydroxybenzoate. 4-Hydroxybenzoate + Oxygen + NADPH + H+ <=> 3,4-Dihydroxybenzoate + NADP+ + H2O (R01298, EC 1.14.13.2). Catalysed by p-hydroxybenzoate 3-monooxygenase: OG774_14415, OG774_16670.
- Benzoate => (1R,6S)-1,6-Dihydroxycyclohexa-2,4-diene-1-carboxylate. Benzoate + NADPH + H+ + Oxygen <=> (1R,6S)-1,6-Dihydroxycyclohexa-2,4-diene-1-carboxylate + NADP+ (R05622, EC 1.14.12.10). Catalysed by benzoate/toluate 1,2-dioxygenase subunit alpha: benA.
- 2,3-Dihydroxytoluene => 2-Hydroxy-6-keto-2,4-heptadienoate. 2,3-Dihydroxytoluene + Oxygen <=> 2-Hydroxy-6-keto-2,4-heptadienoate (R04089, EC 1.13.11.2). Catalysed by catechol 2,3-dioxygenase: OG774_08030, OG774_08035.
- Cyclohexanone => epsilon-Caprolactone. Cyclohexanone + Oxygen + NADPH + H+ <=> epsilon-Caprolactone + NADP+ + H2O (R02231, EC 1.14.13.22). Catalysed by cyclohexanone monooxygenase: OG774_12495, OG774_14095.
- epsilon-Caprolactone => 6-Hydroxyhexanoic acid. epsilon-Caprolactone + H2O <=> 6-Hydroxyhexanoic acid (R03751, EC 3.1.1.17, 3.1.1.83). Catalysed by gluconolactonase: OG774_01025; epsilon-lactone hydrolase: OG774_12490, OG774_25175, OG774_29150.
- 3-Vinylcatechol => 2-Hydroxy-6-oxoocta-2,4,7-trienoate. 3-Vinylcatechol + Oxygen <=> 2-Hydroxy-6-oxoocta-2,4,7-trienoate (R05404, EC 1.13.11.2). Catalysed by catechol 2,3-dioxygenase: OG774_08030, OG774_08035.
- 2-Chloromaleylacetate => 2-Maleylacetate. 2-Chloromaleylacetate + NADH <=> 2-Maleylacetate + NAD+ + Cl- (R05355, EC 1.3.1.32). Catalysed by maleylacetate reductase: OG774_24990.
- (4R,7R)-4-Isopropenyl-7-methyl-2-oxo-oxepanone => (3R)-6-Hydroxy-3-isopropenyl-heptanoate. (4R,7R)-4-Isopropenyl-7-methyl-2-oxo-oxepanone + H2O <=> (3R)-6-Hydroxy-3-isopropenyl-heptanoate (R06390, EC 3.1.1.83). Catalysed by epsilon-lactone hydrolase: OG774_12490, OG774_25175, OG774_29150.
- 3-(3-Hydroxyphenyl)propanoic acid => 3-(2,3-Dihydroxyphenyl)propanoate. 3-(3-Hydroxyphenyl)propanoic acid + Oxygen + NADH + H+ <=> 3-(2,3-Dihydroxyphenyl)propanoate + H2O + NAD+ (R06786, EC 1.14.13.127). Catalysed by 3-(3-hydroxy-phenyl)propionate hydroxylase: OG774_24975.
- Phenylpropanoate => cis-3-(Carboxy-ethyl)-3,5-cyclo-hexadiene-1,2-diol. Phenylpropanoate + Oxygen + NADH + H+ <=> cis-3-(Carboxy-ethyl)-3,5-cyclo-hexadiene-1,2-diol + NAD+ (R06782, EC 1.14.12.19). Catalysed by 3-phenylpropionate/trans-cinnamate dioxygenase ferredoxin reductase component: OG774_23030.
- 2-Bromomaleylacetate => 2-Maleylacetate. 2-Bromomaleylacetate + NADH + H+ <=> 2-Maleylacetate + NAD+ + Bromide (R07781, EC 1.3.1.32). Catalysed by maleylacetate reductase: OG774_24990.
- 2-Fluorobenzoate => 6-Fluorocyclohexadiene-cis,cis-1,2-diol-1-carboxylate. 2-Fluorobenzoate + NADH + H+ + Oxygen <=> 6-Fluorocyclohexadiene-cis,cis-1,2-diol-1-carboxylate + NAD+ (R08101, EC 1.14.12.10). Catalysed by benzoate/toluate 1,2-dioxygenase subunit alpha: benA.
- 3-Fluorobenzoate => 5-Fluorocyclohexadiene-cis,cis-1,2-diol-1-carboxylate. 3-Fluorobenzoate + NADH + H+ + Oxygen <=> 5-Fluorocyclohexadiene-cis,cis-1,2-diol-1-carboxylate + NAD+ (R08109, EC 1.14.12.10). Catalysed by benzoate/toluate 1,2-dioxygenase subunit alpha: benA.
- 5-Fluorocyclohexadiene-cis,cis-1,2-diol-1-carboxylate => 4-Fluorocatechol. 5-Fluorocyclohexadiene-cis,cis-1,2-diol-1-carboxylate + NAD+ <=> 4-Fluorocatechol + NADH + CO2 + H+ (R08112, EC 1.3.1.25). Catalysed by dihydroxycyclohexadiene carboxylate dehydrogenase: OG774_03995.
- 4-Fluorobenzoate => 4-Fluorocyclohexadiene-cis,cis-1,2-diol-1-carboxylate. 4-Fluorobenzoate + NADH + H+ + Oxygen <=> 4-Fluorocyclohexadiene-cis,cis-1,2-diol-1-carboxylate + NAD+ (R08110, EC 1.14.12.10). Catalysed by benzoate/toluate 1,2-dioxygenase subunit alpha: benA.
- 4-Fluorocyclohexadiene-cis,cis-1,2-diol-1-carboxylate => 4-Fluorocatechol. 4-Fluorocyclohexadiene-cis,cis-1,2-diol-1-carboxylate + NAD+ <=> 4-Fluorocatechol + NADH + CO2 + H+ (R08113, EC 1.3.1.25). Catalysed by dihydroxycyclohexadiene carboxylate dehydrogenase: OG774_03995.
